Cardiolipin Biosynthesis CL(16:0/18:1(9Z)/18:3(9Z,12Z,15Z)/22:1(13Z)) (SMP0098492, PW099515)

Organism: Drosophila melanogaster
Category: Metabolite Pathway / Metabolic

Description
Cardiolipin (CL) is an important component of the inner mitochondrial membrane where it constitutes about 20% of the total lipid composition. It is essential for the optimal function of numerous enzymes that are involved in mitochondrial energy metabolism (Wikipedia). Cardiolipin biosynthesis occurs mainly in the mitochondria, but there also exists an alternative synthesis route for CDP-diacylglycerol that takes place in the endoplasmic reticulum. This second route may supplement this pathway. All membrane-localized enzymes are coloured dark green in the image. First, dihydroxyacetone phosphate (or glycerone phosphate) from glycolysis is used by the cytosolic enzyme glycerol-3-phosphate dehydrogenase [NAD(+)] to synthesize sn-glycerol 3-phosphate. Second, the mitochondrial outer membrane enzyme glycerol-3-phosphate acyltransferase esterifies an acyl-group to the sn-1 position of sn-glycerol 3-phosphate to form 1-acyl-sn-glycerol 3-phosphate (lysophosphatidic acid or LPA). Third, the enzyme 1-acyl-sn-glycerol-3-phosphate acyltransferase converts LPA into phosphatidic acid (PA or 1,2-diacyl-sn-glycerol 3-phosphate) by esterifying an acyl-group to the sn-2 position of the glycerol backbone. PA is then transferred to the inner mitochondrial membrane to continue cardiolipin synthesis. Fourth, magnesium-dependent phosphatidate cytidylyltransferase catalyzes the conversion of PA into CDP-diacylglycerol. Fifth, CDP-diacylglycerol--glycerol-3-phosphate 3-phosphatidyltransferase synthesizes phosphatidylglycerophosphate (PGP). Sixth, phosphatidylglycerophosphatase and protein-tyrosine phosphatase dephosphorylates PGP to form phosphatidylglycerol (PG). Last, cardiolipin synthase catalyzes the synthesis of cardiolipin by transferring a phosphatidyl group from a second CDP-diacylglycerol to PG. It requires a divalent metal cation cofactor.

Reactions and transport
1. NADH + Dihydroxyacetone phosphate + Hydrogen Ion => NAD + Glycerol 3-phosphate; enzyme: Glycerol-3-phosphate dehydrogenase [NAD(+)], cytoplasmic (Gpdh)
2. Palmityl-CoA + Glycerol 3-phosphate => Coenzyme A + LPA(16:0/0:0); enzyme: BcDNA.GH07066 (mino)
3. Oleoyl-CoA + LPA(16:0/0:0) => Coenzyme A + PA(16:0/18:1(9Z)); enzyme: 1-acyl-sn-glycerol-3-phosphate acyltransferase (Agpat1)
4. Transport: PA(16:0/18:1(9Z)) [Mitochondrial Outer Membrane] => PA(16:0/18:1(9Z)) [Mitochondrial Inner Membrane]
5. PA(16:0/18:1(9Z)) + Cytidine triphosphate => CDP-DG(16:0/18:1(9Z)) + Pyrophosphate; enzyme: Phosphatidate cytidylyltransferase (CdsA-RA); EC 2.7.7.41
6. CDP-DG(16:0/18:1(9Z)) + Glycerol 3-phosphate => Cytidine monophosphate + PGP(16:0/18:1(9Z)); enzyme: CDP-diacylglycerol--glycerol-3-phosphate 3-phosphatidyltransferase (PL D); EC 2.7.8.5
7. Water + PGP(16:0/18:1(9Z)) => PG(16:0/18:1(9Z)) + Phosphate; enzyme: Phosphatidylglycerophosphatase and protein-tyrosine phosphatase 1 (PTPMT1)
8. CDP-DG(18:3(9Z,12Z,15Z)/22:1(13Z)) + PG(16:0/18:1(9Z)) => Cytidine monophosphate + CL(16:0/18:1(9Z)/18:3(9Z,12Z,15Z)/22:1(13Z)); enzyme: Probable cardiolipin synthase (CMP-forming) (CLS)

Linked pathways
Glycolysis via Dihydroxyacetone phosphate

Proteins
Phosphatidate cytidylyltransferase (CdsA-RA, B6IDT4); BcDNA.GH07066 (mino, Q9Y137); 1-acyl-sn-glycerol-3-phosphate acyltransferase (Agpat1, Q9VYJ4); Glycerol-3-phosphate dehydrogenase [NAD(+)], cytoplasmic (Gpdh, Q9VML0); CDP-diacylglycerol--glycerol-3-phosphate 3-phosphatidyltransferase (PL D, Q9VE36); Phosphatidylglycerophosphatase and protein-tyrosine phosphatase 1 (PTPMT1, Q9VCI6); Probable cardiolipin synthase (CMP-forming) (CLS, Q9VBN4)

Metabolites
CDP-DG(16:0/18:1(9Z)); CDP-DG(18:3(9Z,12Z,15Z)/22:1(13Z)); CL(16:0/18:1(9Z)/18:3(9Z,12Z,15Z)/22:1(13Z)); Coenzyme A; Cytidine monophosphate; Cytidine triphosphate; Dihydroxyacetone phosphate; Glycerol 3-phosphate; Hydrogen Ion; LPA(16:0/0:0); NAD; NADH; Oleoyl-CoA; PA(16:0/18:1(9Z)); PG(16:0/18:1(9Z)); PGP(16:0/18:1(9Z)); Palmityl-CoA; Phosphate; Pyrophosphate; Water

References
PMID 21676256, PMID 22409430, PMID 21985965, PMID 10731132, PMID 12537568, PMID 12537572